Cofactor and Prosthetic Group Biosynthesis in an organism or community that the file does not name
Subsystem of L_paracasei (cdanielmachado/carveme_paper), a genome-scale metabolic model of an organism or community that the file does not name. It holds 65 reactions and 41 genes.
The model file names no subsystems; reactions are grouped by the subsystem or pathway that their identifiers have in BiGG, VMH, KEGG or MetaCyc, so a group may be only a fragment of its pathway.

- 4-amino-4-deoxychorismate -> 4-Aminobenzoate + H+ + Pyruvate in the cytosol. 4-aminobenzoate synthase (EC 4.1.3.38), encoded by ATCCSD5275_01437.
- 2-Demethylmenaquinol 8 + S-Adenosyl-L-methionine -> S-Adenosyl-L-homocysteine + H+ + Menaquinol 8 in the cytosol. S-adenosylmethione:2-demthylmenaquinole methyltransferase (menaquinone 8) (EC 2.1.1.163), no gene assigned.
- Dethiobiotin + 2 Sulfur <-> Biotin + Hydrogen sulfide in the cytosol. Biotin synthase (EC 2.8.1.6), no gene assigned.
- ATP + Dihydropteroate + L-Glutamate -> ADP + 7,8-Dihydrofolate + H+ + Phosphate in the cytosol. Dihydrofolate synthase (EC 6.3.2.17), encoded by ATCCSD5275_02281.
- 7,8-Dihydrofolate + H+ + NADPH <-> NADP+ + 5,6,7,8-Tetrahydrofolate in the cytosol. Dihydrofolate reductase (EC 1.5.1.3), encoded by ATCCSD5275_01584.
- H+ + NADH + Riboflavin -> NAD+ + Reduced riboflavin in the cytosol. Flavin reductase (NAD) (EC 1.5.1.41), encoded by ATCCSD5275_01624.
- Oxidized glutathione + H+ + NADPH <-> 2 Reduced glutathione + NADP+ in the cytosol. Glutathione oxidoreductase (EC 1.8.1.7), encoded by ATCCSD5275_00281 or ATCCSD5275_00446 or ATCCSD5275_02867.
- GTP + H2O -> 2-Amino-4-hydroxy-6-(erythro-1,2,3-trihydroxypropyl)dihydropteridine triphosphate + Formate + H+ in the cytosol. GTP cyclohydrolase I (EC 3.5.4.16), no gene assigned.
- 2-Amino-4-hydroxy-6-(erythro-1,2,3-trihydroxypropyl)dihydropteridine triphosphate + H2O -> Dihydroneopterin monophosphate + H+ + Diphosphate in the cytosol. Dihydroneopterin triphosphate pyrophosphatase (EC 3.6.1.67), encoded by ATCCSD5275_01572.
- Dihydroneopterin monophosphate + H2O -> Dihydroneopterin + Phosphate in the cytosol. Dihydroneopterin monophosphate dephosphorylase (EC 3.6.1.-), encoded by ATCCSD5275_01572.
- ATP + GTP -> AMP + Guanosine 3'-diphosphate 5'-triphosphate + H+ in the cytosol. GTP diphosphokinase (EC 2.7.6.5), encoded by ATCCSD5275_00921 or ATCCSD5275_01206.
- Guanosine 3'-diphosphate 5'-triphosphate + H2O -> GTP + Diphosphate in the cytosol. Guanosine 3'-diphosphate 5'-triphosphate 3'-diphosphatase (EC 3.1.7.2), no gene assigned.
- 4-Methyl-5-(2-hydroxyethyl)-thiazole + ATP -> 4-Methyl-5-(2-phosphoethyl)-thiazole + ADP + H+ in the cytosol. Hydroxyethylthiazole kinase (EC 2.7.1.50), encoded by ATCCSD5275_00526.
- 2-Methyl-4-amino-5-hydroxymethylpyrimidine diphosphate + 4-Methyl-5-(2-phosphoethyl)-thiazole + H+ -> Diphosphate + Thiamin monophosphate in the cytosol. Thiamine-phosphate diphosphorylase (EC 2.5.1.3), encoded by ATCCSD5275_00524 or ATCCSD5275_00525.
- ATP + Thiamin monophosphate -> ADP + Thiamine diphosphate in the cytosol. Thiamine-phosphate kinase (EC 2.7.4.16), no gene assigned.
- 4-Amino-5-hydroxymethyl-2-methylpyrimidine + ATP -> 4-Amino-2-methyl-5-phosphomethylpyrimidine + ADP + H+ in the cytosol. Hydroxymethylpyrimidine kinase (ATP) (EC 2.7.1.49), encoded by ATCCSD5275_00524 or ATCCSD5275_02445.
- 4-Amino-2-methyl-5-phosphomethylpyrimidine + ATP -> 2-Methyl-4-amino-5-hydroxymethylpyrimidine diphosphate + ADP in the cytosol. Phosphomethylpyrimidine kinase (EC 2.7.4.7), encoded by ATCCSD5275_00524 or ATCCSD5275_02525.
- 2-Methyl-4-amino-5-hydroxymethylpyrimidine diphosphate + H2O -> 4-Amino-2-methyl-5-phosphomethylpyrimidine + H+ + Phosphate in the cytosol. 2-Methyl-4-amino-5-hydroxymethylpyrimidine diphosphatase, encoded by ATCCSD5275_02155.
- Isopentenyl diphosphate <-> Dimethylallyl diphosphate in the cytosol. Isopentenyl-diphosphate D-isomerase (EC 5.3.3.2), encoded by ATCCSD5275_01245.
- Dimethylallyl diphosphate + Isopentenyl diphosphate -> Geranyl diphosphate + Diphosphate in the cytosol. Dimethylallyltranstransferase (EC 2.5.1.1), encoded by ATCCSD5275_01472.
- Geranyl diphosphate + Isopentenyl diphosphate -> Farnesyl diphosphate + Diphosphate in the cytosol. Geranyltranstransferase (EC 2.5.1.10), encoded by ATCCSD5275_01472.
- Farnesyl diphosphate + 5 Isopentenyl diphosphate -> All-trans-Octaprenyl diphosphate + 5 Diphosphate in the cytosol. Octaprenyl pyrophosphate synthase (EC 2.5.1.90), encoded by ATCCSD5275_00674.
- 1,4-Dihydroxy-2-naphthoate + All-trans-Octaprenyl diphosphate -> 2-Demethylmenaquinone 8 + CO2 + H+ + Diphosphate in the cytosol. 1,4-dihydroxy-2-naphthoate octaprenyltransferase, encoded by ATCCSD5275_02073.
- 3-Methyl-2-oxobutanoate + H2O + 5,10-Methylenetetrahydrofolate -> 2-Dehydropantoate + 5,6,7,8-Tetrahydrofolate in the cytosol. 3-methyl-2-oxobutanoate hydroxymethyltransferase (EC 2.1.2.11), no gene assigned.
- 2-Dehydropantoate + H+ + NADPH -> NADP+ + (R)-Pantoate in the cytosol. 2-dehydropantoate 2-reductase (EC 1.1.1.169), encoded by ATCCSD5275_01643.
- Beta-Alanine + ATP + (R)-Pantoate -> AMP + H+ + (R)-Pantothenate + Diphosphate in the cytosol. Pantothenate synthase (EC 6.3.2.1), no gene assigned.
- ATP + (R)-Pantothenate -> D-4'-Phosphopantothenate + ADP + H+ in the cytosol. Pantothenate kinase (EC 2.7.1.33), encoded by ATCCSD5275_00795.
- D-4'-Phosphopantothenate + CTP + L-Cysteine -> N-((R)-4-Phosphopantothenoyl)-L-cysteine + CMP + H+ + Diphosphate in the cytosol. Phosphopantothenate-cysteine ligase (EC 6.3.2.5), encoded by ATCCSD5275_01480.
- N-((R)-4-Phosphopantothenoyl)-L-cysteine + H+ -> CO2 + Pantetheine 4'-phosphate in the cytosol. Phosphopantothenoylcysteine decarboxylase (EC 4.1.1.36), encoded by ATCCSD5275_01480.
- ATP + H+ + Pantetheine 4'-phosphate -> Dephospho-CoA + Diphosphate in the cytosol. Pantetheine-phosphate adenylyltransferase (EC 2.7.7.3), encoded by ATCCSD5275_00460.
- ATP + Dephospho-CoA -> ADP + CoA + H+ in the cytosol. Dephospho-CoA kinase (EC 2.7.1.24), encoded by ATCCSD5275_01398.
- H2O + NAD+ -> AMP + 2 H+ + NMN in the cytosol. NAD diphosphatase (EC 3.6.1.9), encoded by ATCCSD5275_01097.
- ATP + H+ + NMN -> NAD+ + Diphosphate in the cytosol. Nicotinamide-nucleotide adenylyltransferase (EC 2.7.7.18), encoded by ATCCSD5275_01420.
- ATP + NAD+ -> ADP + H+ + NADP+ in the cytosol. NAD kinase (EC 2.7.1.23), encoded by ATCCSD5275_00922.
- ATP + Deamino-NAD+ + Ammonium -> AMP + H+ + NAD+ + Diphosphate in the cytosol. NAD synthase (nh3) (EC 6.3.1.5), encoded by ATCCSD5275_00475.
- H2O + Nicotinamide -> Nicotinate + Ammonium in the cytosol. Nicotinamidase (EC 3.5.1.19), encoded by ATCCSD5275_02774.
- ATP + H+ + Octanoate (n-C8:0) -> AMP + Octanoate (protein bound) + Diphosphate in the cytosol. Octanoate non-lipoylated apo domain ligase, encoded by ATCCSD5275_01674.
- [4Fe-4S] iron-sulfur cluster + 2 S-Adenosyl-L-methionine + H+ + NAD+ + Octanoate (protein bound) -> [2Fe-2S] iron-sulfur cluster + 2 5'-Deoxyadenosine + 2 Fe2+ + Lipoate (protein bound) + 2 L-Methionine + NADH in the cytosol. Lipoate synthase, no gene assigned.
- [2Fe-2S] iron-sulfur cluster + S-Adenosyl-L-methionine + Dethiobiotin -> [2Fe-1S] desulfurated iron-sulfur cluster + Biotin + 5'-Deoxyadenosine + H+ + L-Methionine in the cytosol. Biotin synthase, no gene assigned.
- [2Fe-1S] desulfurated iron-sulfur cluster + IscS with bound sulfur + IscU scaffold protein -> 4 H+ + IscS sulfur acceptor protein + IscU with bound [2Fe-2S] cluster in the cytosol. ISC [2Fe-2S] regeneration, encoded by ATCCSD5275_02243 and ATCCSD5275_02342.
- L-Cysteine + IscS sulfur acceptor protein -> L-Alanine + IscS with bound sulfur in the cytosol. ISC Cysteine desulfuration, encoded by ATCCSD5275_02243.
- FADH2 + 2 Fe2+ + 2 IscS with bound sulfur + IscU with bound [2Fe-2S] cluster -> FAD + 6 H+ + 2 IscS sulfur acceptor protein + IscU with two bound [2Fe-2S] clusters in the cytosol. ISC [2Fe-2S] Synthesis II, encoded by ATCCSD5275_02243 and ATCCSD5275_02342.
- FADH2 + 2 H+ + IscU with two bound [2Fe-2S] clusters -> FAD + IscU with bound [4Fe-4S] cluster in the cytosol. ISC [4Fe-4S] Reduction, encoded by ATCCSD5275_02243 and ATCCSD5275_02342.
- 4 H+ + IscU with bound [4Fe-4S] cluster -> [4Fe-4S] iron-sulfur cluster + IscU scaffold protein in the cytosol. ISC [4Fe-4S] Transfer, encoded by ATCCSD5275_02243 and ATCCSD5275_02342.
- 4 H+ + IscU with bound [2Fe-2S] cluster -> [2Fe-2S] iron-sulfur cluster + IscU scaffold protein in the cytosol. ISC [2Fe-2S] Transfer, encoded by ATCCSD5275_02243 and ATCCSD5275_02342.
- 5'-Deoxyadenosine + H2O -> 5'-deoxyribose + Adenine in the cytosol. 5'-deoxyadenosine nuclosidase, encoded by ATCCSD5275_02244.
- ATP + Riboflavin -> ADP + FMN + H+ in the cytosol. Riboflavin kinase (EC 2.7.1.26), encoded by ATCCSD5275_00232.
- ATP + FMN + H+ -> FAD + Diphosphate in the cytosol. FMN adenylyltransferase (EC 2.7.7.2), encoded by ATCCSD5275_00232.
- FMN + H+ + NADH -> Reduced FMN + NAD+ in the cytosol. FMN reductase (EC 1.5.1.42), encoded by ATCCSD5275_02599.
- ATP + N Ribosylnicotinamide C11H15N2O5 -> ADP + H+ + NMN in the cytosol. Ribosylnicotinamide kinase (EC 2.7.1.22), encoded by ATCCSD5275_02520.
- L-Aspartate + Ubiquinone-8 -> H+ + Iminoaspartate + Ubiquinol-8 in the cytosol. L-aspartate oxidase, no gene assigned.
- Dihydroxyacetone phosphate + Iminoaspartate -> 2 H2O + Phosphate + Quinolinate in the cytosol. Quinolinate synthase (EC 2.5.1.72), no gene assigned.
- 2 H+ + 5-Phospho-alpha-D-ribose 1-diphosphate + Quinolinate -> CO2 + Nicotinate D-ribonucleotide + Diphosphate in the cytosol. Nicotinate-nucleotide diphosphorylase (carboxylating) (EC 2.4.2.19), no gene assigned.
- Chorismate <-> Isochorismate in the cytosol. Isochorismate synthase (EC 5.4.4.2), no gene assigned.
- 2-Succinyl-6-hydroxy-2,4-cyclohexadiene-1-carboxylate -> H2O + O-Succinylbenzoate in the cytosol. O-succinylbenzoate-CoA synthase (EC 4.2.1.113), no gene assigned.
- ATP + CoA + O-Succinylbenzoate -> AMP + Diphosphate + O-Succinylbenzoyl-CoA in the cytosol. O-succinylbenzoate-CoA ligase (EC 6.2.1.26), no gene assigned.
- O-Succinylbenzoyl-CoA -> CoA + 1,4-Dihydroxy-2-naphthoate in the cytosol. Naphthoate synthase (EC 4.1.3.36), no gene assigned.
- 4-Hydroxy-L-threonine + ATP -> ADP + H+ + O-Phospho-4-hydroxy-L-threonine in the cytosol. 4-Hydroxy-L-threonine kinase (EC 2.7.1), no gene assigned.
- H2O + O-Phospho-4-hydroxy-L-threonine -> 4-Hydroxy-L-threonine + Phosphate in the cytosol. 4-Hydroxy-L-threonine synthase (EC 4.2.3.1), encoded by ATCCSD5275_00657.
- H2O + Pyridoxamine 5'-phosphate -> Phosphate + Pyridoxamine in the cytosol. Hypothetical enyme (EC 3.1.3.74), encoded by ATCCSD5275_00175.
- ATP + Pyridoxamine -> ADP + H+ + Pyridoxamine 5'-phosphate in the cytosol. Pyridoxamine kinase (EC 2.7.1.35), encoded by ATCCSD5275_02445.
- H2O + Pyridoxine 5'-phosphate -> Phosphate + Pyridoxine in the cytosol. Pyridoxine 5-phosphate phosphatase (EC 3.1.3.74), encoded by ATCCSD5275_00175 or ATCCSD5275_01830.
- ATP + Pyridoxine -> ADP + H+ + Pyridoxine 5'-phosphate in the cytosol. Pyridoxine kinase (EC 2.7.1.35), encoded by ATCCSD5275_02445.
- ATP + Pyridoxal -> ADP + H+ + Pyridoxal 5'-phosphate in the cytosol. Pyridoxal kinase (EC 2.7.1.35), encoded by ATCCSD5275_02445.
- H2O + Pyridoxal 5'-phosphate -> Phosphate + Pyridoxal in the cytosol. Pyridoxal 5-phosphate phosphatase (EC 3.1.3.74), encoded by ATCCSD5275_00175 or ATCCSD5275_01015 or ATCCSD5275_01830 or ATCCSD5275_02155.

Genes: ATCCSD5275_02155, ATCCSD5275_00657, ATCCSD5275_02244, ATCCSD5275_01437, ATCCSD5275_01584, ATCCSD5275_02281, ATCCSD5275_02073, ATCCSD5275_01472, ATCCSD5275_01572, ATCCSD5275_01398, ATCCSD5275_01643, ATCCSD5275_01624, ATCCSD5275_00232, ATCCSD5275_02599, ATCCSD5275_00281, ATCCSD5275_00446, ATCCSD5275_02867, ATCCSD5275_00921, ATCCSD5275_01206, ATCCSD5275_00526, ATCCSD5275_00524, ATCCSD5275_02445, ATCCSD5275_00175, ATCCSD5275_02243, ATCCSD5275_02342, ATCCSD5275_01245, ATCCSD5275_01097, ATCCSD5275_00922, ATCCSD5275_00475, ATCCSD5275_01420, ATCCSD5275_02774, ATCCSD5275_00674, ATCCSD5275_01674, ATCCSD5275_01830, ATCCSD5275_02525, ATCCSD5275_00795, ATCCSD5275_01480, ATCCSD5275_00460, ATCCSD5275_01015, ATCCSD5275_02520, ATCCSD5275_00525